One subsystem of target_model_Cluster32_terpene_nrps (kaist-sbml/gem), a genome-scale metabolic model of an organism or community that the file does not name: 8 reactions and 19 genes.

1. ATP:D-fructose 6-phosphotransferase
   beta-D-fructofuranose 6-phosphate(2-) + ADP + H+ <-> ATP + beta-D-Fructose  (cytoplasm)
   Genes: SVEN_RS01240

2. protein-N(pi)-phosphohistidine:maltose 6'-phosphotransferase
   Maltose + Protein <-> maltose 6'-phosphate(2-) + Protein  (cytoplasm)
   Genes: SVEN_RS20130 or SVEN_RS04730

3. protein-Npi-phospho-L-histidine:sugar phosphotransferase
   Sucrose + Protein <-> sucrose 6(F)-phosphate(2-) + Protein  (cytoplasm)
   Genes: SVEN_RS20130 or SVEN_RS04730

4. rxn11965
   Trehalose + Protein <-> Protein + alpha,alpha'-Trehalose 6-phosphate  (cytoplasm)
   Genes: SVEN_RS20130 or SVEN_RS04730

5. Dextrin 6-alpha-D-glucanohydrolase
   H2O <-> Starch + alpha-D-glucose  (cytoplasm)
   Genes: SVEN_RS28345 or SVEN_RS02505 or SVEN_RS02095 or SVEN_RS06910 or SVEN_RS07240

6. 1,4-(1,3;1,4)-beta-D-glucan 4-glucanohydrolase
   H2O <-> Cellobiose + Cellulose  (cytoplasm)
   Genes: SVEN_RS33250 or SVEN_RS33255 or SVEN_RS34195 or SVEN_RS34140 or SVEN_RS34395 or SVEN_RS24575 or SVEN_RS32690 or SVEN_RS32680 or SVEN_RS34510

7. 1,3-beta-D-Glucan glucanohydrolase
   H2O <-> D-Glucose + (1,3-beta-D-glucosyl)n  (cytoplasm)
   Genes: SVEN_RS32225

8. D-xylose xylohydrolase
   H2O <-> D-Xylose + 1,4-beta-D-Xylan  (cytoplasm)
   Genes: SVEN_RS33345

Subsystem: Starch and sucrose metabolism